Transport, Inner Membrane in an organism or community that the file does not name
Subsystem of GCF_964239715.1 (pascalaldo/bigg_models_data), a genome-scale metabolic model of an organism or community that the file does not name. It holds 136 reactions and 76 genes.
The model file names no subsystems; reactions are grouped by the subsystem or pathway that their identifiers have in BiGG, VMH, KEGG or MetaCyc, so a group may be only a fragment of its pathway.

1. 1,2 diacylglycerol transport via flipping (periplasm to cytoplasm, n-C12:0)
   1,2-Diacyl-sn-glycerol (didodecanoyl, n-C12:0) [periplasm] → 1,2-Diacyl-sn-glycerol (didodecanoyl, n-C12:0) [cytosol]

2. 1,2 diacylglycerol transport via flipping (periplasm to cytoplasm, n-C14:0)
   1,2-Diacyl-sn-glycerol (ditetradecanoyl, n-C14:0) [periplasm] → 1,2-Diacyl-sn-glycerol (ditetradecanoyl, n-C14:0) [cytosol]

3. 1,2 diacylglycerol transport via flipping (periplasm to cytoplasm, n-C14:1)
   1,2-Diacyl-sn-glycerol (ditetradec-7-enoyl, n-C14:1) [periplasm] → 1,2-Diacyl-sn-glycerol (ditetradec-7-enoyl, n-C14:1) [cytosol]

4. 1,2 diacylglycerol transport via flipping (periplasm to cytoplasm, n-C16:0)
   1,2-Diacyl-sn-glycerol (dihexadecanoyl, n-C16:0) [periplasm] → 1,2-Diacyl-sn-glycerol (dihexadecanoyl, n-C16:0) [cytosol]

5. 1,2 diacylglycerol transport via flipping (periplasm to cytoplasm, n-C16:1)
   1,2-Diacyl-sn-glycerol (dihexadec-9-enoyl, n-C16:1) [periplasm] → 1,2-Diacyl-sn-glycerol (dihexadec-9-enoyl, n-C16:1) [cytosol]

6. 1,2 diacylglycerol transport via flipping (periplasm to cytoplasm, n-C18:0)
   1,2-Diacyl-sn-glycerol (dioctadecanoyl, n-C18:0) [periplasm] → 1,2-Diacyl-sn-glycerol (dioctadecanoyl, n-C18:0) [cytosol]

7. 1,2 diacylglycerol transport via flipping (periplasm to cytoplasm, n-C18:1)
   1,2-Diacyl-sn-glycerol (dioctadec-11-enoyl, n-C18:1) [periplasm] → 1,2-Diacyl-sn-glycerol (dioctadec-11-enoyl, n-C18:1) [cytosol]

8. 2-Acyl-sn-glycero-3-phosphoethanolamine (n-C12:0) transporter via facilitated diffusion (periplasm)
   2-Acyl-sn-glycero-3-phosphoethanolamine (n-C12:0) [periplasm] → 2-Acyl-sn-glycero-3-phosphoethanolamine (n-C12:0) [cytosol]

9. 2-Acyl-sn-glycero-3-phosphoethanolamine (n-C14:1) transporter via facilitated diffusion (periplasm)
   2-Acyl-sn-glycero-3-phosphoethanolamine (n-C14:1) [periplasm] → 2-Acyl-sn-glycero-3-phosphoethanolamine (n-C14:1) [cytosol]

10. 2-Acyl-sn-glycero-3-phosphoethanolamine (n-C16:1) transporter via facilitated diffusion (periplasm)
   2-Acyl-sn-glycero-3-phosphoethanolamine (n-C16:1) [periplasm] → 2-Acyl-sn-glycero-3-phosphoethanolamine (n-C16:1) [cytosol]

11. 2-Acyl-sn-glycero-3-phosphoglycerol (n-C12:0) transporter via facilitated diffusion (periplasm)
   2-Acyl-sn-glycero-3-phosphoglycerol (n-C12:0) [periplasm] → 2-Acyl-sn-glycero-3-phosphoglycerol (n-C12:0) [cytosol]

12. 2-Acyl-sn-glycero-3-phosphoglycerol (n-C14:0) transporter via facilitated diffusion (periplasm)
   2-Acyl-sn-glycero-3-phosphoglycerol (n-C14:0) [periplasm] → 2-Acyl-sn-glycero-3-phosphoglycerol (n-C14:0) [cytosol]

13. 2-Acyl-sn-glycero-3-phosphoglycerol (n-C14:1) transporter via facilitated diffusion (periplasm)
   2-Acyl-sn-glycero-3-phosphoglycerol (n-C14:1) [periplasm] → 2-Acyl-sn-glycero-3-phosphoglycerol (n-C14:1) [cytosol]

14. 2-Acyl-sn-glycero-3-phosphoglycerol (n-C16:0) transporter via facilitated diffusion (periplasm)
   2-Acyl-sn-glycero-3-phosphoglycerol (n-C16:0) [periplasm] → 2-Acyl-sn-glycero-3-phosphoglycerol (n-C16:0) [cytosol]

15. 2-Acyl-sn-glycero-3-phosphoglycerol (n-C16:1) transporter via facilitated diffusion (periplasm)
   2-Acyl-sn-glycero-3-phosphoglycerol (n-C16:1) [periplasm] → 2-Acyl-sn-glycero-3-phosphoglycerol (n-C16:1) [cytosol]

16. DHCINM transport via diffusion   periplasm
   3,4-Dihydroxy-trans-cinnamate [periplasm] ⇌ 3,4-Dihydroxy-trans-cinnamate [cytosol]

17. Acetaldehyde reversible transport (periplasm)
   Acetaldehyde [periplasm] ⇌ Acetaldehyde [cytosol]
   Genes: none (spontaneous)

18. N-Acetyl-D-glucosamine transport via PEP:Pyr PTS  (periplasm)
   N-Acetyl-D-glucosamine [periplasm] + Phosphoenolpyruvate [cytosol] → N-Acetyl-D-glucosamine 6-phosphate [cytosol] + Pyruvate [cytosol]
   Genes: CLOINNGCF_964239715_12155

19. Adenine transport via proton symport (reversible) (periplasm)
   Adenine [periplasm] + H+ [periplasm] → Adenine [cytosol] + H+ [cytosol]
   Genes: CLOINNGCF_964239715_00605

20. D-alanyl-D-alanine (DalaDala) transport via ABC system (periplasm)
   D-Alanyl-D-alanine [periplasm] + ATP [cytosol] + H2O [cytosol] → ADP [cytosol] + D-Alanyl-D-alanine [cytosol] + H+ [cytosol] + Phosphate [cytosol]
   Genes: CLOINNGCF_964239715_01125 or CLOINNGCF_964239715_01130 or (CLOINNGCF_964239715_01125 and CLOINNGCF_964239715_01130)

21. L-arginine transport via ABC system (periplasm), EC 3.6.3.21
   L-Arginine [periplasm] + ATP [cytosol] + H2O [cytosol] → ADP [cytosol] + L-Arginine [cytosol] + H+ [cytosol] + Phosphate [cytosol]
   Genes: CLOINNGCF_964239715_18920

22. Arsenate reversible transport via symport (periplasm)
   Arsenate [periplasm] + H+ [periplasm] → Arsenate [cytosol] + H+ [cytosol]

23. L-aspartate transport via ABC system (periplasm), EC 3.6.3.21
   L-Aspartate [periplasm] + ATP [cytosol] + H2O [cytosol] → ADP [cytosol] + L-Aspartate [cytosol] + H+ [cytosol] + Phosphate [cytosol]
   Genes: CLOINNGCF_964239715_01505

24. Succinate:aspartate antiporter (periplasm)
   L-Aspartate [periplasm] + Succinate [cytosol] ⇌ L-Aspartate [cytosol] + Succinate [periplasm]
   Genes: CLOINNGCF_964239715_02090

25. Succinate:fumarate antiporter (periplasm)
   Fumarate [periplasm] + Succinate [cytosol] ⇌ Fumarate [cytosol] + Succinate [periplasm]
   Genes: CLOINNGCF_964239715_02090

26. Succinate:malate antiporter (periplasm)
   L-Malate [periplasm] + Succinate [cytosol] ⇌ L-Malate [cytosol] + Succinate [periplasm]
   Genes: CLOINNGCF_964239715_02090

27. Bicarbonate transport via ABC system (periplasm)
   ATP [cytosol] + H2O [cytosol] + Bicarbonate [periplasm] → ADP [cytosol] + H+ [cytosol] + Bicarbonate [cytosol] + Phosphate [cytosol]
   Genes: CLOINNGCF_964239715_10050

28. Biliverdin transport via diffusion  periplasm to cytoplasm
   Biliverdin cytosol [periplasm] ⇌ Biliverdin cytosol [cytosol]

29. Calcium transport via ABC system (periplasm), EC 3.6.3.8
   ATP [cytosol] + Calcium [periplasm] + H2O [cytosol] → ADP [cytosol] + Calcium [cytosol] + H+ [cytosol] + Phosphate [cytosol]
   Genes: CLOINNGCF_964239715_10410

30. Cellobiose transport via PEPPyr PTS
   Cellobiose [extracellular space] + Phosphoenolpyruvate [cytosol] → 6-Phospho-beta-D-glucosyl-(1,4)-D-glucose [cytosol] + Pyruvate [cytosol]
   Genes: CLOINNGCF_964239715_12165 or (CLOINNGCF_964239715_01100 and CLOINNGCF_964239715_02255) or (CLOINNGCF_964239715_19180 and CLOINNGCF_964239715_19190) or (CLOINNGCF_964239715_01100 and CLOINNGCF_964239715_02255 and CLOINNGCF_964239715_12215) or (CLOINNGCF_964239715_01100 and CLOINNGCF_964239715_02255 and CLOINNGCF_964239715_12215 and CLOINNGCF_964239715_19190) or (CLOINNGCF_964239715_01100 and CLOINNGCF_964239715_02255 and CLOINNGCF_964239715_12215 and CLOINNGCF_964239715_19180 and CLOINNGCF_964239715_19190)

31. L-Cysteinylglycine (Cys-Gly) transport via ABC system (periplasm)
   ATP [cytosol] + Cys Gly [periplasm] + H2O [cytosol] → ADP [cytosol] + Cys Gly [cytosol] + H+ [cytosol] + Phosphate [cytosol]
   Genes: CLOINNGCF_964239715_01125 or CLOINNGCF_964239715_01130 or (CLOINNGCF_964239715_01125 and CLOINNGCF_964239715_01130)

32. Choline transport via ABC system (periplasm)
   ATP [cytosol] + Choline [periplasm] + H2O [cytosol] → ADP [cytosol] + Choline [cytosol] + H+ [cytosol] + Phosphate [cytosol]
   Genes: CLOINNGCF_964239715_00310

33. Chloramphenicol transport via diffusion  periplasm to cytosol
   Chloramphenicol [periplasm] → Chloramphenicol [cytosol]

34. CO2 transporter via diffusion (periplasm)
   CO2 [periplasm] ⇌ CO2 [cytosol]
   Genes: none (spontaneous)

35. Coprogen transport via ABC system (periplasm)
   ATP [cytosol] + Coprogen [periplasm] + H2O [cytosol] → ADP [cytosol] + Coprogen [cytosol] + H+ [cytosol] + Phosphate [cytosol]
   Genes: CLOINNGCF_964239715_00310

36. L-carnitine transport via ABC system (periplasm)
   ATP [cytosol] + L-Carnitine [periplasm] + H2O [cytosol] → ADP [cytosol] + L-Carnitine [cytosol] + H+ [cytosol] + Phosphate [cytosol]
   Genes: CLOINNGCF_964239715_00310

37. Copper transport via ABC system (periplasm), EC 3.6.3.4
   ATP [cytosol] + Copper [periplasm] + H2O [cytosol] → ADP [cytosol] + Copper [cytosol] + H+ [cytosol] + Phosphate [cytosol]
   Genes: CLOINNGCF_964239715_12300

38. D-alanine transport via ABC peptide transporter
   D-Alanine [periplasm] + ATP [cytosol] + H2O [cytosol] → ADP [cytosol] + D-Alanine [cytosol] + H+ [cytosol] + Phosphate [cytosol]
   Genes: CLOINNGCF_964239715_14345

39. M-diaminopimelic acid ABC transport (periplasm)
   Meso-2,6-Diaminoheptanedioate [periplasm] + ATP [cytosol] + H2O [cytosol] → Meso-2,6-Diaminoheptanedioate [cytosol] + ADP [cytosol] + H+ [cytosol] + Phosphate [cytosol]

40. Iron (II) transport via ABC system (GTP) (periplasm)
   Fe2+ [periplasm] + GTP [cytosol] + H2O [cytosol] → Fe2+ [cytosol] + GDP [cytosol] + H+ [cytosol] + Phosphate [cytosol]
   Genes: CLOINNGCF_964239715_04320 or CLOINNGCF_964239715_17355

41. Iron (III) transport via ABC system (GTP) (periplasm)
   Iron (Fe3+) [periplasm] + GTP [cytosol] + H2O [cytosol] → Iron (Fe3+) [cytosol] + GDP [cytosol] + H+ [cytosol] + Phosphate [cytosol]
   Genes: CLOINNGCF_964239715_17355

42. Enterochelin transport (secretion)
   Enterochelin [cytosol] + H+ [periplasm] → Enterochelin [periplasm] + H+ [cytosol]
   Genes: CLOINNGCF_964239715_18570

43. Fructose transport via PEP:Pyr PTS (f6p generating) (periplasm)
   D-Fructose [periplasm] + Phosphoenolpyruvate [cytosol] → D-Fructose 6-phosphate [cytosol] + Pyruvate [cytosol]
   Genes: (CLOINNGCF_964239715_02460 and CLOINNGCF_964239715_04710) or (CLOINNGCF_964239715_02460 and CLOINNGCF_964239715_14620) or (CLOINNGCF_964239715_08480 and CLOINNGCF_964239715_14620)

44. D-fructose transport via PEP:Pyr PTS (periplasm)
   D-Fructose [periplasm] + Phosphoenolpyruvate [cytosol] → D-Fructose 1-phosphate [cytosol] + Pyruvate [cytosol]
   Genes: CLOINNGCF_964239715_14245

45. Fumarate transport via proton symport (3 H) (periplasm)
   Fumarate [periplasm] + 3 H+ [periplasm] → Fumarate [cytosol] + 3 H+ [cytosol]
   Genes: CLOINNGCF_964239715_02090

46. Sn-glycerol-3-phosphoethanolamine transport via ABC system (periplasm)
   ATP [cytosol] + Sn-Glycero-3-phosphoethanolamine [periplasm] + H2O [cytosol] → ADP [cytosol] + Sn-Glycero-3-phosphoethanolamine [cytosol] + H+ [cytosol] + Phosphate [cytosol]
   Genes: CLOINNGCF_964239715_04950 or (CLOINNGCF_964239715_04950 and CLOINNGCF_964239715_13055)

47. Sn-glycerol-3-phosphoglycerol transport via ABC system (periplasm)
   ATP [cytosol] + Glycerophosphoglycerol [periplasm] + H2O [cytosol] → ADP [cytosol] + Glycerophosphoglycerol [cytosol] + H+ [cytosol] + Phosphate [cytosol]
   Genes: CLOINNGCF_964239715_04950 or (CLOINNGCF_964239715_04950 and CLOINNGCF_964239715_13055)

48. D-galactose transport via ABC system (periplasm), EC 3.6.3.17
   ATP [cytosol] + D-Galactose [periplasm] + H2O [cytosol] → ADP [cytosol] + D-Galactose [cytosol] + H+ [cytosol] + Phosphate [cytosol]
   Genes: CLOINNGCF_964239715_18425 or CLOINNGCF_964239715_18430 or (CLOINNGCF_964239715_05590 and CLOINNGCF_964239715_18425) or (CLOINNGCF_964239715_18425 and CLOINNGCF_964239715_18430)

49. Glycaldehyde transport via ABC system  periplasm
   ATP [cytosol] + Glycolaldehyde [periplasm] + H2O [cytosol] → ADP [cytosol] + Glycolaldehyde [cytosol] + H+ [cytosol] + Phosphate [cytosol]

50. D-glucuronate transport via proton symport, reversible (periplasm)
   D-Glucuronate [periplasm] + H+ [periplasm] → D-Glucuronate [cytosol] + H+ [cytosol]
   Genes: CLOINNGCF_964239715_06265

51. D-glucose transport via ABC system (periplasm), EC 3.6.3.17
   ATP [cytosol] + D-Glucose [periplasm] + H2O [cytosol] → ADP [cytosol] + D-Glucose [cytosol] + H+ [cytosol] + Phosphate [cytosol]
   Genes: CLOINNGCF_964239715_07990 or CLOINNGCF_964239715_18430 or (CLOINNGCF_964239715_05590 and CLOINNGCF_964239715_18425) or (CLOINNGCF_964239715_18425 and CLOINNGCF_964239715_18430)

52. D-glucose transport via PEP:Pyr PTS (periplasm)
   D-Glucose [periplasm] + Phosphoenolpyruvate [cytosol] → D-Glucose 6-phosphate [cytosol] + Pyruvate [cytosol]
   Genes: CLOINNGCF_964239715_12155 or (CLOINNGCF_964239715_02460 and CLOINNGCF_964239715_04710) or (CLOINNGCF_964239715_02460 and CLOINNGCF_964239715_14620) or (CLOINNGCF_964239715_08480 and CLOINNGCF_964239715_14620)

53. L-glutamine transport via ABC system (periplasm), EC 3.6.3.21
   ATP [cytosol] + L-Glutamine [periplasm] + H2O [cytosol] → ADP [cytosol] + L-Glutamine [cytosol] + H+ [cytosol] + Phosphate [cytosol]
   Genes: CLOINNGCF_964239715_15740 or CLOINNGCF_964239715_18295 or CLOINNGCF_964239715_18920

54. L-glutamate transport via ABC system (periplasm), EC 3.6.3.21
   ATP [cytosol] + L-Glutamate [periplasm] + H2O [cytosol] → ADP [cytosol] + L-Glutamate [cytosol] + H+ [cytosol] + Phosphate [cytosol]
   Genes: CLOINNGCF_964239715_01505

55. Sn-Glycerol 3-phosphate transport via ABC system (periplasm), EC 3.6.3.20
   ATP [cytosol] + Glycerol 3-phosphate [periplasm] + H2O [cytosol] → ADP [cytosol] + Glycerol 3-phosphate [cytosol] + H+ [cytosol] + Phosphate [cytosol]
   Genes: CLOINNGCF_964239715_04950 or (CLOINNGCF_964239715_04950 and CLOINNGCF_964239715_13055)

56. Glycerol transport via channel (periplasm)
   Glycerol [cytosol] ⇌ Glycerol [periplasm]
   Genes: none (spontaneous)

57. Guanine transport in via proton symport (periplasm)
   Guanine [periplasm] + H+ [periplasm] → Guanine [cytosol] + H+ [cytosol]
   Genes: CLOINNGCF_964239715_01765

58. H2O transport via diffusion (periplasm)
   H2O [periplasm] ⇌ H2O [cytosol]
   Genes: none (spontaneous)

59. H+/K+ gastric/non-gastric P-ATPase and ABC ATPase (periplasm), EC 3.6.3.10, 3.6.3.12
   ATP [cytosol] + H2O [cytosol] + Potassium [periplasm] → ADP [cytosol] + H+ [periplasm] + Potassium [cytosol] + Phosphate [cytosol]
   Genes: CLOINNGCF_964239715_10800 and CLOINNGCF_964239715_10805

60. Hypoxanthine transport in via proton symport (periplasm)
   H+ [periplasm] + Hypoxanthine [periplasm] → H+ [cytosol] + Hypoxanthine [cytosol]
   Genes: CLOINNGCF_964239715_01765

61. Lactose transport via proton aniport (periplasm)
   H+ [periplasm] + Lactose [cytosol] → H+ [cytosol] + Lactose [periplasm]

62. L-leucine transport via ABC system (periplasm)
   ATP [cytosol] + H2O [cytosol] + L-Leucine [periplasm] → ADP [cytosol] + H+ [cytosol] + L-Leucine [cytosol] + Phosphate [cytosol]
   Genes: CLOINNGCF_964239715_14345 or CLOINNGCF_964239715_14350 or (CLOINNGCF_964239715_14345 and CLOINNGCF_964239715_14350) or (CLOINNGCF_964239715_14350 and CLOINNGCF_964239715_14360) or (CLOINNGCF_964239715_14345 and CLOINNGCF_964239715_14350 and CLOINNGCF_964239715_14360)

63. Maltohexaose transport via ABC system (periplasm)
   ATP [cytosol] + H2O [cytosol] + Maltohexaose [periplasm] → ADP [cytosol] + H+ [cytosol] + Maltohexaose [cytosol] + Phosphate [cytosol]
   Genes: CLOINNGCF_964239715_13055 or (CLOINNGCF_964239715_05230 and CLOINNGCF_964239715_13055)

64. Maltose transport via ABC system (periplasm), EC 3.6.3.19
   ATP [cytosol] + H2O [cytosol] + Maltose [periplasm] → ADP [cytosol] + H+ [cytosol] + Maltose [cytosol] + Phosphate [cytosol]
   Genes: CLOINNGCF_964239715_13055 or (CLOINNGCF_964239715_05230 and CLOINNGCF_964239715_13055)

65. Maltose transport via PEP:Pyr PTS (periplasm)
   Maltose [periplasm] + Phosphoenolpyruvate [cytosol] → Maltose 6'-phosphate [cytosol] + Pyruvate [cytosol]
   Genes: CLOINNGCF_964239715_12155

66. 2-O-alpha-mannosyl-D-glycerate transport via PEP:Pyr PTS (periplasm)
   2(alpha-D-Mannosyl)-D-glycerate [periplasm] + Phosphoenolpyruvate [cytosol] → 2(alpha-D-Mannosyl-6-phosphate)-D-glycerate [cytosol] + Pyruvate [cytosol]
   Genes: CLOINNGCF_964239715_14255

67. D-mannose transport via PEP:Pyr PTS (periplasm)
   D-Mannose [periplasm] + Phosphoenolpyruvate [cytosol] → D-Mannose 6-phosphate [cytosol] + Pyruvate [cytosol]
   Genes: (CLOINNGCF_964239715_02460 and CLOINNGCF_964239715_04710) or (CLOINNGCF_964239715_02460 and CLOINNGCF_964239715_14620) or (CLOINNGCF_964239715_08480 and CLOINNGCF_964239715_14620)

68. Magnesium transport in via proton symport (periplasm)
   H+ [periplasm] + Magnesium [periplasm] → H+ [cytosol] + Magnesium [cytosol]
   Genes: CLOINNGCF_964239715_10865

69. Manganese transport in via permease (no H+)
   Manganese [cytosol] → Manganese [periplasm]
   Genes: CLOINNGCF_964239715_03160

70. Mannitol transport via PEP:Pyr PTS (periplasm)
   D-Mannitol [periplasm] + Phosphoenolpyruvate [cytosol] → D-Mannitol 1-phosphate [cytosol] + Pyruvate [cytosol]
   Genes: CLOINNGCF_964239715_12265 or (CLOINNGCF_964239715_01370 and CLOINNGCF_964239715_03065) or (CLOINNGCF_964239715_15225 and CLOINNGCF_964239715_15230)

71. Nitrogen exchange, diffusion (periplasm)
   Nitrogen [periplasm] ⇌ Nitrogen [cytosol]

72. NMN permease (periplasm)
   NMN [periplasm] → NMN [cytosol]
   Genes: CLOINNGCF_964239715_17000

73. Nitrate transport via ABC system (periplasm), EC 3.6.3.26
   ATP [cytosol] + H2O [cytosol] + Nitrate [periplasm] → ADP [cytosol] + H+ [cytosol] + Nitrate [cytosol] + Phosphate [cytosol]
   Genes: CLOINNGCF_964239715_10050 or (CLOINNGCF_964239715_01630 and CLOINNGCF_964239715_10050)

74. Ornithine transport via ABC system (periplasm), EC 3.6.3.21
   ATP [cytosol] + H2O [cytosol] + Ornithine [periplasm] → ADP [cytosol] + H+ [cytosol] + Ornithine [cytosol] + Phosphate [cytosol]
   Genes: CLOINNGCF_964239715_14045

75. Phosphatidate transport via ABC system (n-C12:0, periplasm)
   ATP [cytosol] + H2O [cytosol] + 1,2-didodecanoyl-sn-glycerol 3-phosphate [cytosol] → ADP [cytosol] + H+ [cytosol] + 1,2-didodecanoyl-sn-glycerol 3-phosphate [periplasm] + Phosphate [cytosol]
   Genes: CLOINNGCF_964239715_09195 or CLOINNGCF_964239715_16575 or CLOINNGCF_964239715_18730

76. Phosphatidate transport via ABC system (n-C14:0, periplasm)
   ATP [cytosol] + H2O [cytosol] + 1,2-ditetradecanoyl-sn-glycerol 3-phosphate [cytosol] → ADP [cytosol] + H+ [cytosol] + 1,2-ditetradecanoyl-sn-glycerol 3-phosphate [periplasm] + Phosphate [cytosol]
   Genes: CLOINNGCF_964239715_09195 or CLOINNGCF_964239715_18730

77. Phosphatidate transport via ABC system (n-C14:1, periplasm)
   ATP [cytosol] + H2O [cytosol] + 1,2-ditetradec-7-enoyl-sn-glycerol 3-phosphate [cytosol] → ADP [cytosol] + H+ [cytosol] + 1,2-ditetradec-7-enoyl-sn-glycerol 3-phosphate [periplasm] + Phosphate [cytosol]
   Genes: CLOINNGCF_964239715_09195 or CLOINNGCF_964239715_18730

78. Phosphatidate transport via ABC system (n-C16:0, periplasm)
   ATP [cytosol] + H2O [cytosol] + 1,2-dihexadecanoyl-sn-glycerol 3-phosphate [cytosol] → ADP [cytosol] + H+ [cytosol] + 1,2-dihexadecanoyl-sn-glycerol 3-phosphate [periplasm] + Phosphate [cytosol]
   Genes: CLOINNGCF_964239715_09195 or CLOINNGCF_964239715_16575 or CLOINNGCF_964239715_18730

79. Phosphatidate transport via ABC system (n-C16:1, periplasm)
   ATP [cytosol] + H2O [cytosol] + 1,2-dihexadec-9-enoyl-sn-glycerol 3-phosphate [cytosol] → ADP [cytosol] + H+ [cytosol] + 1,2-dihexadec-9-enoyl-sn-glycerol 3-phosphate [periplasm] + Phosphate [cytosol]
   Genes: CLOINNGCF_964239715_09195 or CLOINNGCF_964239715_16575 or CLOINNGCF_964239715_18730

80. Phosphatidate transport via ABC system (n-C18:0, periplasm)
   ATP [cytosol] + H2O [cytosol] + 1,2-dioctadecanoyl-sn-glycerol 3-phosphate [cytosol] → ADP [cytosol] + H+ [cytosol] + 1,2-dioctadecanoyl-sn-glycerol 3-phosphate [periplasm] + Phosphate [cytosol]
   Genes: CLOINNGCF_964239715_09195 or CLOINNGCF_964239715_16575 or CLOINNGCF_964239715_18730

81. Phosphatidate transport via ABC system (n-C18:1, periplasm)
   ATP [cytosol] + H2O [cytosol] + 1,2-dioctadec-11-enoyl-sn-glycerol 3-phosphate [cytosol] → ADP [cytosol] + H+ [cytosol] + 1,2-dioctadec-11-enoyl-sn-glycerol 3-phosphate [periplasm] + Phosphate [cytosol]
   Genes: CLOINNGCF_964239715_09195 or CLOINNGCF_964239715_16575 or CLOINNGCF_964239715_18730

82. Phosphatidylethanolamine transport via ABC system (n-C12:0, periplasm)
   ATP [cytosol] + H2O [cytosol] + Phosphatidylethanolamine (didodecanoyl, n-C12:0) [cytosol] → ADP [cytosol] + H+ [cytosol] + Phosphatidylethanolamine (didodecanoyl, n-C12:0) [periplasm] + Phosphate [cytosol]
   Genes: CLOINNGCF_964239715_09195 or CLOINNGCF_964239715_16575 or CLOINNGCF_964239715_18730

83. Phosphatidylethanolamine transport via ABC system (n-C14:1, periplasm)
   ATP [cytosol] + H2O [cytosol] + Phosphatidylethanolamine (ditetradec-7-enoyl, n-C14:1) [cytosol] → ADP [cytosol] + H+ [cytosol] + Phosphatidylethanolamine (ditetradec-7-enoyl, n-C14:1) [periplasm] + Phosphate [cytosol]
   Genes: CLOINNGCF_964239715_09195 or CLOINNGCF_964239715_16575 or CLOINNGCF_964239715_18730

84. Phosphatidylethanolamine transport via ABC system (n-C16:1, periplasm)
   ATP [cytosol] + H2O [cytosol] + Phosphatidylethanolamine (dihexadec-9enoyl, n-C16:1) [cytosol] → ADP [cytosol] + H+ [cytosol] + Phosphatidylethanolamine (dihexadec-9enoyl, n-C16:1) [periplasm] + Phosphate [cytosol]
   Genes: CLOINNGCF_964239715_09195 or CLOINNGCF_964239715_16575 or CLOINNGCF_964239715_18730

85. Phosphatidylglycerol transport via ABC system (n-C12:0, periplasm)
   ATP [cytosol] + H2O [cytosol] + Phosphatidylglycerol (didodecanoyl, n-C12:0) [cytosol] → ADP [cytosol] + H+ [cytosol] + Phosphatidylglycerol (didodecanoyl, n-C12:0) [periplasm] + Phosphate [cytosol]
   Genes: CLOINNGCF_964239715_09195 or CLOINNGCF_964239715_16575 or CLOINNGCF_964239715_18730

86. Phosphatidylglycerol transport via ABC system (n-C14:0, periplasm)
   ATP [cytosol] + H2O [cytosol] + Phosphatidylglycerol (ditetradecanoyl, n-C14:0) [cytosol] → ADP [cytosol] + H+ [cytosol] + Phosphatidylglycerol (ditetradecanoyl, n-C14:0) [periplasm] + Phosphate [cytosol]
   Genes: CLOINNGCF_964239715_09195 or CLOINNGCF_964239715_16575 or CLOINNGCF_964239715_18730

87. Phosphatidylglycerol transport via ABC system (n-C14:1, periplasm)
   ATP [cytosol] + H2O [cytosol] + Phosphatidylglycerol (ditetradec-7-enoyl, n-C14:1) [cytosol] → ADP [cytosol] + H+ [cytosol] + Phosphatidylglycerol (ditetradec-7-enoyl, n-C14:1) [periplasm] + Phosphate [cytosol]
   Genes: CLOINNGCF_964239715_09195 or CLOINNGCF_964239715_16575 or CLOINNGCF_964239715_18730

88. Phosphatidylglycerol transport via ABC system (n-C16:0, periplasm)
   ATP [cytosol] + H2O [cytosol] + Phosphatidylglycerol (dihexadecanoyl, n-C16:0) [cytosol] → ADP [cytosol] + H+ [cytosol] + Phosphatidylglycerol (dihexadecanoyl, n-C16:0) [periplasm] + Phosphate [cytosol]
   Genes: CLOINNGCF_964239715_09195 or CLOINNGCF_964239715_16575 or CLOINNGCF_964239715_18730

89. Phosphatidylglycerol transport via ABC system (n-C16:1, periplasm)
   ATP [cytosol] + H2O [cytosol] + Phosphatidylglycerol (dihexadec-9-enoyl, n-C16:1) [cytosol] → ADP [cytosol] + H+ [cytosol] + Phosphatidylglycerol (dihexadec-9-enoyl, n-C16:1) [periplasm] + Phosphate [cytosol]
   Genes: CLOINNGCF_964239715_09195 or CLOINNGCF_964239715_16575 or CLOINNGCF_964239715_18730

90. Phosphatidylglycerol transport via ABC system (n-C18:0, periplasm)
   ATP [cytosol] + H2O [cytosol] + Phosphatidylglycerol (dioctadecanoyl, n-C18:0) [cytosol] → ADP [cytosol] + H+ [cytosol] + Phosphatidylglycerol (dioctadecanoyl, n-C18:0) [periplasm] + Phosphate [cytosol]
   Genes: CLOINNGCF_964239715_09195 or CLOINNGCF_964239715_16575 or CLOINNGCF_964239715_18730

91. Phosphatidylglycerol transport via ABC system (n-C18:1, periplasm)
   ATP [cytosol] + H2O [cytosol] + Phosphatidylglycerol (dioctadec-11-enoyl, n-C18:1) [cytosol] → ADP [cytosol] + H+ [cytosol] + Phosphatidylglycerol (dioctadec-11-enoyl, n-C18:1) [periplasm] + Phosphate [cytosol]
   Genes: CLOINNGCF_964239715_09195 or CLOINNGCF_964239715_16575 or CLOINNGCF_964239715_18730

92. Phosphatidylglycerophosphate transport via ABC system (n-C12:0, periplasm)
   ATP [cytosol] + H2O [cytosol] + Phosphatidylglycerophosphate (didodecanoyl, n-C12:0) [cytosol] → ADP [cytosol] + H+ [cytosol] + Phosphatidylglycerophosphate (didodecanoyl, n-C12:0) [periplasm] + Phosphate [cytosol]
   Genes: CLOINNGCF_964239715_09195 or CLOINNGCF_964239715_16575 or CLOINNGCF_964239715_18730

93. Phosphatidylglycerophosphate transport via ABC system (n-C14:0, periplasm)
   ATP [cytosol] + H2O [cytosol] + Phosphatidylglycerophosphate (ditetradecanoyl, n-C14:0) [cytosol] → ADP [cytosol] + H+ [cytosol] + Phosphatidylglycerophosphate (ditetradecanoyl, n-C14:0) [periplasm] + Phosphate [cytosol]
   Genes: CLOINNGCF_964239715_09195 or CLOINNGCF_964239715_16575 or CLOINNGCF_964239715_18730

94. Phosphatidylglycerophosphate transport via ABC system (n-C14:1, periplasm)
   ATP [cytosol] + H2O [cytosol] + Phosphatidylglycerophosphate (ditetradec-7-enoyl, n-C14:1) [cytosol] → ADP [cytosol] + H+ [cytosol] + Phosphatidylglycerophosphate (ditetradec-7-enoyl, n-C14:1) [periplasm] + Phosphate [cytosol]
   Genes: CLOINNGCF_964239715_09195 or CLOINNGCF_964239715_16575 or CLOINNGCF_964239715_18730

95. Phosphatidylglycerophosphate transport via ABC system (n-C16:0, periplasm)
   ATP [cytosol] + H2O [cytosol] + Phosphatidylglycerophosphate (dihexadecanoyl, n-C16:0) [cytosol] → ADP [cytosol] + H+ [cytosol] + Phosphatidylglycerophosphate (dihexadecanoyl, n-C16:0) [periplasm] + Phosphate [cytosol]
   Genes: CLOINNGCF_964239715_09195 or CLOINNGCF_964239715_16575 or CLOINNGCF_964239715_18730

96. Phosphatidylglycerophosphate transport via ABC system (n-C16:1, periplasm)
   ATP [cytosol] + H2O [cytosol] + Phosphatidylglycerophosphate (dihexadec-9-enoyl, n-C16:1) [cytosol] → ADP [cytosol] + H+ [cytosol] + Phosphatidylglycerophosphate (dihexadec-9-enoyl, n-C16:1) [periplasm] + Phosphate [cytosol]
   Genes: CLOINNGCF_964239715_09195 or CLOINNGCF_964239715_16575 or CLOINNGCF_964239715_18730

97. Phosphatidylglycerophosphate transport via ABC system (n-C18:0, periplasm)
   ATP [cytosol] + H2O [cytosol] + Phosphatidylglycerophosphate (dioctadecanoyl, n-C18:0) [cytosol] → ADP [cytosol] + H+ [cytosol] + Phosphatidylglycerophosphate (dioctadecanoyl, n-C18:0) [periplasm] + Phosphate [cytosol]
   Genes: CLOINNGCF_964239715_09195 or CLOINNGCF_964239715_16575 or CLOINNGCF_964239715_18730

98. Phosphatidylglycerophosphate transport via ABC system (n-C18:1, periplasm)
   ATP [cytosol] + H2O [cytosol] + Phosphatidylglycerophosphate (dioctadec-11-enoyl, n-C18:1) [cytosol] → ADP [cytosol] + H+ [cytosol] + Phosphatidylglycerophosphate (dioctadec-11-enoyl, n-C18:1) [periplasm] + Phosphate [cytosol]
   Genes: CLOINNGCF_964239715_09195 or CLOINNGCF_964239715_16575 or CLOINNGCF_964239715_18730

99. L-Prolinylglycine (Pro-Gly) transport via ABC system (periplasm)
   ATP [cytosol] + H2O [cytosol] + L-Prolinylglycine [periplasm] → ADP [cytosol] + H+ [cytosol] + Phosphate [cytosol] + L-Prolinylglycine [cytosol]
   Genes: CLOINNGCF_964239715_01125 or CLOINNGCF_964239715_01130 or (CLOINNGCF_964239715_01125 and CLOINNGCF_964239715_01130)

100. L-proline transport via ABC system (periplasm)
   ATP [cytosol] + H2O [cytosol] + L-Proline [periplasm] → ADP [cytosol] + H+ [cytosol] + Phosphate [cytosol] + L-Proline [cytosol]
   Genes: CLOINNGCF_964239715_00310

101. Putrescine transport via ABC system (periplasm), EC 3.6.3.31
   ATP [cytosol] + H2O [cytosol] + Putrescine [periplasm] → ADP [cytosol] + H+ [cytosol] + Phosphate [cytosol] + Putrescine [cytosol]
   Genes: CLOINNGCF_964239715_07990

102. R 3 Hydroxy acid transport diffusion C101   periplasm
   3 Hydroxy 4Z decenic acid [periplasm] ⇌ 3 Hydroxy 4Z decenic acid [cytosol]

103. D-ribose transport via ABC system (periplasm), EC 3.6.3.17
   ATP [cytosol] + H2O [cytosol] + D-Ribose [periplasm] → ADP [cytosol] + H+ [cytosol] + Phosphate [cytosol] + D-Ribose [cytosol]
   Genes: CLOINNGCF_964239715_02095 or CLOINNGCF_964239715_17245 or CLOINNGCF_964239715_18425 or CLOINNGCF_964239715_18430 or (CLOINNGCF_964239715_02095 and CLOINNGCF_964239715_11880)

104. Sulfite transport via ABC system (periplasm)
   ATP [cytosol] + H2O [cytosol] + Sulfite [periplasm] → ADP [cytosol] + H+ [cytosol] + Phosphate [cytosol] + Sulfite [cytosol]
   Genes: CLOINNGCF_964239715_02970 or CLOINNGCF_964239715_18780

105. Sucrose transport via PEP:Pyr  (periplasm)
   Phosphoenolpyruvate [cytosol] + Sucrose [periplasm] → Pyruvate [cytosol] + Sucrose 6-phosphate [cytosol]
   Genes: CLOINNGCF_964239715_12155

106. Thiamine transport via ABC system (periplasm)
   ATP [cytosol] + H2O [cytosol] + Thiamin [periplasm] → ADP [cytosol] + H+ [cytosol] + Phosphate [cytosol] + Thiamin [cytosol]
   Genes: CLOINNGCF_964239715_15880

107. Trinitrotoluene transport via diffusion  periplasm to cytosol  irreversible
   2 4 6 Trinitrotoluene [periplasm] → 2 4 6 Trinitrotoluene [cytosol]

108. Trehalose transport via PEP:Pyr PTS (periplasm), EC 2.7.1.69
   Phosphoenolpyruvate [cytosol] + Trehalose [periplasm] → Pyruvate [cytosol] + Alpha,alpha'-Trehalose 6-phosphate [cytosol]
   Genes: CLOINNGCF_964239715_12155 or (CLOINNGCF_964239715_12155 and CLOINNGCF_964239715_17315)

109. Urea transport via facilitate diffusion (periplasm)
   Urea [periplasm] ⇌ Urea [cytosol]

110. D-xylose transport via ABC system (periplasm)
   ATP [cytosol] + H2O [cytosol] + D-Xylose [periplasm] → ADP [cytosol] + H+ [cytosol] + Phosphate [cytosol] + D-Xylose [cytosol]
   Genes: CLOINNGCF_964239715_18430

111. Autoinducer-2 ABC transporter
   ATP [cytosol] + H2O [cytosol] + (2R,4S)-2-methyl-2,3,3,4-tetrahydroxytetrahydrofuran [periplasm] → ADP [cytosol] + H+ [cytosol] + (2R,4S)-2-methyl-2,3,3,4-tetrahydroxytetrahydrofuran [cytosol] + Phosphate [cytosol]

112. Quorum signal AI-2 exporter
   (2R,4S)-2-methyl-2,3,3,4-tetrahydroxytetrahydrofuran [cytosol] → (2R,4S)-2-methyl-2,3,3,4-tetrahydroxytetrahydrofuran [periplasm]
   Genes: CLOINNGCF_964239715_08095

113. L-alanine transport via ABC system (periplasm)
   L-Alanine [periplasm] + ATP [cytosol] + H2O [cytosol] → ADP [cytosol] + L-Alanine [cytosol] + H+ [cytosol] + Phosphate [cytosol]
   Genes: CLOINNGCF_964239715_14350 or (CLOINNGCF_964239715_14345 and CLOINNGCF_964239715_14350) or (CLOINNGCF_964239715_14350 and CLOINNGCF_964239715_14360) or (CLOINNGCF_964239715_14345 and CLOINNGCF_964239715_14350 and CLOINNGCF_964239715_14360)

114. L-alanine export via facilited diffusion
   L-Alanine [cytosol] → L-Alanine [periplasm]

115. Chromate transport via ABC system (periplasm)
   ATP [cytosol] + Chromate [periplasm] + H2O [cytosol] → ADP [cytosol] + Chromate [cytosol] + H+ [cytosol] + Phosphate [cytosol]
   Genes: CLOINNGCF_964239715_02970 or CLOINNGCF_964239715_18780

116. Chromate transport out via proton antiport (cytoplasm to periplasm)
   Chromate [cytosol] + H+ [periplasm] → Chromate [periplasm] + H+ [cytosol]
   Genes: CLOINNGCF_964239715_18130

117. L-cysteine export via ABC system (cytoplasm to periplasm), EC 3.6.3.21
   ATP [cytosol] + L-Cysteine [cytosol] + H2O [cytosol] → ADP [cytosol] + L-Cysteine [periplasm] + H+ [cytosol] + Phosphate [cytosol]
   Genes: CLOINNGCF_964239715_04665

118. L-cysteine uptake via ABC system (periplasm), EC 3.6.3.21
   ATP [cytosol] + L-Cysteine [periplasm] + H2O [cytosol] → ADP [cytosol] + L-Cysteine [cytosol] + H+ [cytosol] + Phosphate [cytosol]
   Genes: CLOINNGCF_964239715_06860 or CLOINNGCF_964239715_18920

119. L-cysteine export via facilitated transport
   L-Cysteine [cytosol] → L-Cysteine [periplasm]
   Genes: CLOINNGCF_964239715_08745 or CLOINNGCF_964239715_10375

120. Glycine betaine transport via ABC system (periplasm)
   ATP [cytosol] + Glycine betaine [periplasm] + H2O [cytosol] → ADP [cytosol] + Glycine betaine [cytosol] + H+ [cytosol] + Phosphate [cytosol]
   Genes: CLOINNGCF_964239715_00310 or CLOINNGCF_964239715_14160

121. Glycine betaine transport via proton antiport (periplasm)
   Glycine betaine [cytosol] + H+ [periplasm] → Glycine betaine [periplasm] + H+ [cytosol]

122. Glutathione export via ABC system (cytoplasm to periplasm)
   ATP [cytosol] + Reduced glutathione [cytosol] + H2O [cytosol] → ADP [cytosol] + Reduced glutathione [periplasm] + H+ [cytosol] + Phosphate [cytosol]
   Genes: CLOINNGCF_964239715_04665 or CLOINNGCF_964239715_10940

123. Reduced glutathione via ABC system (periplasm)
   ATP [cytosol] + Reduced glutathione [periplasm] + H2O [cytosol] → ADP [cytosol] + Reduced glutathione [cytosol] + H+ [cytosol] + Phosphate [cytosol]
   Genes: CLOINNGCF_964239715_01125

124. L-isoleucine transport via ABC system (periplasm)
   ATP [cytosol] + H2O [cytosol] + L-Isoleucine [periplasm] → ADP [cytosol] + H+ [cytosol] + L-Isoleucine [cytosol] + Phosphate [cytosol]
   Genes: CLOINNGCF_964239715_14345 or CLOINNGCF_964239715_14350 or (CLOINNGCF_964239715_14345 and CLOINNGCF_964239715_14350) or (CLOINNGCF_964239715_14350 and CLOINNGCF_964239715_14360) or (CLOINNGCF_964239715_14345 and CLOINNGCF_964239715_14350 and CLOINNGCF_964239715_14360)

125. L-isoleucine transport out via proton antiport (periplasm)
   H+ [periplasm] + L-Isoleucine [cytosol] → H+ [cytosol] + L-Isoleucine [periplasm]

126. L-lysine transport via ABC system (periplasm), EC 3.6.3.21
   ATP [cytosol] + H2O [cytosol] + L-Lysine [periplasm] → ADP [cytosol] + H+ [cytosol] + L-Lysine [cytosol] + Phosphate [cytosol]
   Genes: CLOINNGCF_964239715_01040 or CLOINNGCF_964239715_14045

127. L-lysine transport out via proton antiport (cytoplasm to periplasm)
   H+ [periplasm] + L-Lysine [cytosol] → H+ [cytosol] + L-Lysine [periplasm]

128. L-methionine transport via ABC system (periplasm)
   ATP [cytosol] + H2O [cytosol] + L-Methionine [periplasm] → ADP [cytosol] + H+ [cytosol] + L-Methionine [cytosol] + Phosphate [cytosol]
   Genes: CLOINNGCF_964239715_13235 or (CLOINNGCF_964239715_02310 and CLOINNGCF_964239715_13230) or (CLOINNGCF_964239715_13225 and CLOINNGCF_964239715_13235)

129. L-methionine tranport out via proton antiport (periplasm)
   H+ [periplasm] + L-Methionine [cytosol] → H+ [cytosol] + L-Methionine [periplasm]

130. Spermidine transport via ABC system (periplasm), EC 3.6.3.31
   ATP [cytosol] + H2O [cytosol] + Spermidine [periplasm] → ADP [cytosol] + H+ [cytosol] + Phosphate [cytosol] + Spermidine [cytosol]
   Genes: CLOINNGCF_964239715_07990

131. Spermidine transport out via proton antiport (periplasm)
   H+ [periplasm] + Spermidine [cytosol] → H+ [cytosol] + Spermidine [periplasm]

132. L-threonine transport via ABC system (periplasm)
   ATP [cytosol] + H2O [cytosol] + L-Threonine [periplasm] → ADP [cytosol] + H+ [cytosol] + Phosphate [cytosol] + L-Threonine [cytosol]
   Genes: CLOINNGCF_964239715_14350 or (CLOINNGCF_964239715_14345 and CLOINNGCF_964239715_14350) or (CLOINNGCF_964239715_14350 and CLOINNGCF_964239715_14360) or (CLOINNGCF_964239715_14345 and CLOINNGCF_964239715_14350 and CLOINNGCF_964239715_14360)

133. L-threonine efflux transport via proton antiport (periplasm)
   H+ [periplasm] + L-Threonine [cytosol] → H+ [cytosol] + L-Threonine [periplasm]

134. L-valine transport via ABC system (periplasm)
   ATP [cytosol] + H2O [cytosol] + L-Valine [periplasm] → ADP [cytosol] + H+ [cytosol] + Phosphate [cytosol] + L-Valine [cytosol]
   Genes: CLOINNGCF_964239715_14345 or CLOINNGCF_964239715_14350 or (CLOINNGCF_964239715_14345 and CLOINNGCF_964239715_14350) or (CLOINNGCF_964239715_14350 and CLOINNGCF_964239715_14360) or (CLOINNGCF_964239715_14345 and CLOINNGCF_964239715_14350 and CLOINNGCF_964239715_14360)

135. L-valine transport out via proton antiport (periplasm)
   H+ [periplasm] + L-Valine [cytosol] → H+ [cytosol] + L-Valine [periplasm]
   Genes: CLOINNGCF_964239715_01445

136. L-valine reversible transport via proton symport (periplasm)
   H+ [periplasm] + L-Valine [periplasm] → H+ [cytosol] + L-Valine [cytosol]
   Genes: CLOINNGCF_964239715_01445